allOutput (diCenzo-GC/S_meliloti_pSymA_swapping): Reactions with no subsystem (part 3 of 4)
Organism: an organism or community that the file does not name
453 reactions and 370 genes.

- S-Adenosyl-L-methionine + trans-Aconitate <-> S-Adenosyl-homocysteine + (E)-3-(Methoxycarbonyl)pent-2-enedioate in the cytosol. S-adenosyl-L-methionine:(E)-prop-1-ene-1,2,3-tricarboxylate (EC 2.1.1.144), encoded by Annotated_BL225C.CDS.7724.
- S-Adenosyl-L-methionine + Cobalt-precorrin 2 <-> H+ + S-Adenosyl-homocysteine + Cobalt-precorrin 3 in the cytosol. S-adenosyl-L-methionine:cobalt-factor-II C20-methyltransferase (EC 2.1.1.151), encoded by Annotated_BL225C.CDS.9884.
- Octadecenoyl-ACP + Glycerol-3-phosphate -> ACP + 1-octadec-11-enoyl-sn-glycerol 3-phosphate in the cytosol. glycerol-3-phosphate acyltransferase (C18:1) (EC 2.3.1.15), encoded by Annotated_BL225C.CDS.1000 and Annotated_BL225C.CDS.7988.
- H2O + 1-octadec-11-enoyl-sn-glycerol 3-phosphate <-> H+ + octadecenoate + Glycerol-3-phosphate in the cytosol. Lysophospholipase L1 (2-acylglycerophosphotidate, n-C18:1) (periplasm) (EC 3.1.1.5), encoded by Annotated_BL225C.CDS.9786 or Annotated_BL225C.CDS.9158.
- Glycerol-3-phosphate + Dodecanoyl-ACP -> ACP + 1-dodecanoyl-sn-glycerol 3-phosphate in the cytosol. glycerol-3-phosphate acyltransferase (C12:0) (EC 2.3.1.15), encoded by Annotated_BL225C.CDS.1000 and Annotated_BL225C.CDS.7988.
- Dodecanoyl-ACP + 1-dodecanoyl-sn-glycerol 3-phosphate -> ACP + 1,2-didodecanoyl-sn-glycerol 3-phosphate in the cytosol. 1-tetradecanoyl-sn-glycerol 3-phosphate O-acyltransferase (n-C12:0) (EC 2.3.1.51), encoded by Annotated_BL225C.CDS.7271 or Annotated_BL225C.CDS.7185.
- H2O + 1-dodecanoyl-sn-glycerol 3-phosphate <-> H+ + Glycerol-3-phosphate + ddca in the cytosol. Lysophospholipase L1 (2-acylglycerophosphotidate, n-C12:0) (periplasm) (EC 3.1.1.5), encoded by Annotated_BL225C.CDS.9786 or Annotated_BL225C.CDS.9158.
- Myristoyl-ACP + Glycerol-3-phosphate -> ACP + 1-tetradecanoyl-sn-glycerol 3-phosphate in the cytosol. glycerol-3-phosphate acyltransferase (C14:0) (EC 2.3.1.15), encoded by Annotated_BL225C.CDS.1000 and Annotated_BL225C.CDS.7988.
- H2O + 1-tetradecanoyl-sn-glycerol 3-phosphate <-> H+ + Myristic acid + Glycerol-3-phosphate in the cytosol. Lysophospholipase L1 (2-acylglycerophosphotidate, n-C14:0) (periplasm) (EC 3.1.1.5), encoded by Annotated_BL225C.CDS.9786 or Annotated_BL225C.CDS.9158.
- Tetradecenoyl-ACP + Glycerol-3-phosphate -> ACP + 1-tetradec-7-enoyl-sn-glycerol 3-phosphate in the cytosol. glycerol-3-phosphate acyltransferase (C14:1) (EC 2.3.1.15), encoded by Annotated_BL225C.CDS.1000 and Annotated_BL225C.CDS.7988.
- Tetradecenoyl-ACP + 1-tetradec-7-enoyl-sn-glycerol 3-phosphate -> ACP + 1,2-ditetradec-7-enoyl-sn-glycerol 3-phosphate in the cytosol. 1-tetradec-7-enoyl-sn-glycerol 3-phosphate O-acyltransferase (n-C14:1) (EC 2.3.1.51), encoded by Annotated_BL225C.CDS.7271 or Annotated_BL225C.CDS.7185.
- ATP + 1,2-Diacyl-sn-glycerol ditetradec-7-enoyl <-> ADP + 1,2-ditetradec-7-enoyl-sn-glycerol 3-phosphate in the cytosol. diacylglycerol kinase (n-C14:1) (EC 2.7.1.107), encoded by Annotated_BL225C.CDS.8767.
- 1,2-ditetradec-7-enoyl-sn-glycerol 3-phosphate + CTP <-> PPi + CDP-1,2-ditetradec-7-enoylglycerol in the cytosol. CDP-diacylglycerol synthetase (n-C14:1) (EC 2.7.7.41), encoded by Annotated_BL225C.CDS.7272 or Annotated_BL225C.CDS.8272.
- Glycerol-3-phosphate + CDP-1,2-ditetradec-7-enoylglycerol <-> CMP + Phosphatidylglycerophosphate ditetradec-7-enoyl in the cytosol. Phosphatidylglycerol synthase (n-C14:1) (EC 2.7.8.5), encoded by Annotated_BL225C.CDS.7270 or Annotated_BL225C.CDS.7936.
- H2O + Phosphatidylglycerophosphate ditetradec-7-enoyl -> H+ + Phosphate + Phosphatidylglycerol ditetradec-7-enoyl in the cytosol. phosphatidylglycerol phosphate phosphatase (n-C14:1) (EC 3.1.3.27), encoded by Annotated_BL225C.CDS.10213.
- L-Serine + CDP-1,2-ditetradec-7-enoylglycerol -> H+ + CMP + phosphatidylserine ditetradec-7-enoyl in the cytosol. Phosphatidylserine syntase (n-C14:1) (EC 2.7.8.8), encoded by Annotated_BL225C.CDS.7888 or (Annotated_BL225C.CDS.4598).
- 2 H+ + phosphatidylserine ditetradec-7-enoyl <-> CO2 + phosphatidylethanolamine ditetradec-7-enoyl in the cytosol. Phosphatidylserine decarboxylase (n-C14:1) (EC 4.1.1.65), encoded by Annotated_BL225C.CDS.7887.
- H2O + 1-tetradec-7-enoyl-sn-glycerol 3-phosphate -> tetradecenoate + H+ + Glycerol-3-phosphate in the cytosol. Lysophospholipase L1 (2-acylglycerophosphotidate, n-C14:1) (periplasm) (EC 3.1.1.5), encoded by Annotated_BL225C.CDS.9786 or Annotated_BL225C.CDS.9158.
- Palmitoyl-ACP + Glycerol-3-phosphate -> ACP + 1-hexadecanoyl-sn-glycerol 3-phosphate in the cytosol. glycerol-3-phosphate acyltransferase (C16:0) (EC 2.3.1.15), encoded by Annotated_BL225C.CDS.1000 and Annotated_BL225C.CDS.7988.
- Palmitoyl-ACP + 1-hexadecanoyl-sn-glycerol 3-phosphate -> ACP + 1,2-dihexadecanoyl-sn-glycerol 3-phosphate in the cytosol. 1-hexadecanoyl-sn-glycerol 3-phosphate O-acyltransferase (n-C16:0) (EC 2.3.1.51), encoded by Annotated_BL225C.CDS.7271 or Annotated_BL225C.CDS.7185.
- ATP + 1,2-Diacyl-sn-glycerol dihexadecanoyl <-> ADP + 1,2-dihexadecanoyl-sn-glycerol 3-phosphate in the cytosol. diacylglycerol kinase (n-C16:0) (EC 2.7.1.107), encoded by Annotated_BL225C.CDS.8767.
- 1,2-dihexadecanoyl-sn-glycerol 3-phosphate + CTP <-> PPi + CDP-1,2-dihexadecanoylglycerol in the cytosol. CDP-diacylglycerol synthetase (n-C16:0) (EC 2.7.7.41), encoded by Annotated_BL225C.CDS.7272 or Annotated_BL225C.CDS.8272.
- Glycerol-3-phosphate + CDP-1,2-dihexadecanoylglycerol <-> CMP + Phosphatidylglycerophosphate dihexadecanoyl in the cytosol. Phosphatidylglycerol synthase (n-C16:0) (EC 2.7.8.5), encoded by Annotated_BL225C.CDS.7270 or Annotated_BL225C.CDS.7936.
- H2O + Phosphatidylglycerophosphate dihexadecanoyl -> H+ + Phosphate + Phosphatidylglycerol dihexadecanoyl in the cytosol. phosphatidylglycerol phosphate phosphatase (n-C16:0) (EC 3.1.3.27), encoded by Annotated_BL225C.CDS.10213.
- L-Serine + CDP-1,2-dihexadecanoylglycerol -> H+ + CMP + phosphatidylserine dihexadecanoyl in the cytosol. Phosphatidylserine syntase (n-C16:0) (EC 2.7.8.8), encoded by Annotated_BL225C.CDS.7888 or (Annotated_BL225C.CDS.4598).
- 2 H+ + phosphatidylserine dihexadecanoyl <-> CO2 + phosphatidylethanolamine dihexadecanoyl in the cytosol. Phosphatidylserine decarboxylase (n-C16:0) (EC 4.1.1.65), encoded by Annotated_BL225C.CDS.7887.
- H2O + 1-hexadecanoyl-sn-glycerol 3-phosphate <-> H+ + Palmitate + Glycerol-3-phosphate in the cytosol. Lysophospholipase L1 (2-acylglycerophosphotidate, n-C16:0) (periplasm) (EC 3.1.1.5), encoded by Annotated_BL225C.CDS.9786 or Annotated_BL225C.CDS.9158.
- Glycerol-3-phosphate + Hexadecenoyl-ACP -> ACP + 1-hexadec-9-enoyl-sn-glycerol 3-phosphate in the cytosol. glycerol-3-phosphate acyltransferase (C16:1) (EC 2.3.1.15), encoded by Annotated_BL225C.CDS.1000 and Annotated_BL225C.CDS.7988.
- 1-hexadec-9-enoyl-sn-glycerol 3-phosphate + Hexadecenoyl-ACP -> ACP + 1,2-dihexadec-9-enoyl-sn-glycerol 3-phosphate in the cytosol. 1-hexadec-7-enoyl-sn-glycerol 3-phosphate O-acyltransferase (n-C16:1) (EC 2.3.1.51), encoded by Annotated_BL225C.CDS.7271 or Annotated_BL225C.CDS.7185.
- ATP + 1,2-Diacyl-sn-glycerol dihexadec-9-enoyl <-> ADP + 1,2-dihexadec-9-enoyl-sn-glycerol 3-phosphate in the cytosol. diacylglycerol kinase (n-C16:1) (EC 2.7.1.107), encoded by Annotated_BL225C.CDS.8767.
- 1,2-dihexadec-9-enoyl-sn-glycerol 3-phosphate + CTP <-> PPi + CDP-1,2-dihexadec-9-enoylglycerol in the cytosol. CDP-diacylglycerol synthetase (n-C16:1) (EC 2.7.7.41), encoded by Annotated_BL225C.CDS.7272 or Annotated_BL225C.CDS.8272.
- Glycerol-3-phosphate + CDP-1,2-dihexadec-9-enoylglycerol <-> CMP + Phosphatidylglycerophosphate dihexadec-9-enoyl in the cytosol. Phosphatidylglycerol synthase (n-C16:1) (EC 2.7.8.5), encoded by Annotated_BL225C.CDS.7270 or Annotated_BL225C.CDS.7936.
- H2O + Phosphatidylglycerophosphate dihexadec-9-enoyl -> H+ + Phosphate + Phosphatidylglycerol dihexadec-9-enoyl in the cytosol. phosphatidylglycerol phosphate phosphatase (n-C16:1) (EC 3.1.3.27), encoded by Annotated_BL225C.CDS.10213.
- L-Serine + CDP-1,2-dihexadec-9-enoylglycerol -> H+ + CMP + phosphatidylserine dihexadec-9-enoyl in the cytosol. Phosphatidylserine syntase (n-C16:1) (EC 2.7.8.8), encoded by Annotated_BL225C.CDS.7888 or (Annotated_BL225C.CDS.4598).
- 2 H+ + phosphatidylserine dihexadec-9-enoyl <-> CO2 + phosphatidylethanolamine dihexadec-9enoyl in the cytosol. Phosphatidylserine decarboxylase (n-C16:1) (EC 4.1.1.65), encoded by Annotated_BL225C.CDS.7887.
- H2O + 1-hexadec-9-enoyl-sn-glycerol 3-phosphate <-> H+ + Glycerol-3-phosphate + hexadecenoate in the cytosol. Lysophospholipase L1 (2-acylglycerophosphotidate, n-C16:1) (periplasm) (EC 3.1.1.5), encoded by Annotated_BL225C.CDS.9786 or Annotated_BL225C.CDS.9158.
- Octadecanoyl-ACP + Glycerol-3-phosphate -> ACP + 1-octadecanoyl-sn-glycerol 3-phosphate in the cytosol. glycerol-3-phosphate acyltransferase (C18:0) (EC 2.3.1.15), encoded by Annotated_BL225C.CDS.1000 and Annotated_BL225C.CDS.7988.
- H2O + 1-octadecanoyl-sn-glycerol 3-phosphate <-> H+ + Glycerol-3-phosphate + ocdca in the cytosol. Lysophospholipase L1 (2-acylglycerophosphotidate, n-C18:0) (periplasm) (EC 3.1.1.5), encoded by Annotated_BL225C.CDS.9786 or Annotated_BL225C.CDS.9158.
- Glycerol-3-phosphate + Menaquinone 8 -> Glycerone-phosphate + Menaquinol 8 in the cytosol. glycerol-3-phosphate dehydrogenase (menaquinone-8) (EC 1.1.99.5), encoded by Annotated_BL225C.CDS.9976.
- H2O + 2-dodecanoyl-sn-glycerol 3-phosphate <-> H+ + Glycerol-3-phosphate + ddca in the cytosol. Lysophospholipase L2 (2-acylglycerophosphotidate, n-C12:0) (EC 3.1.1.5), encoded by Annotated_BL225C.CDS.9786 or Annotated_BL225C.CDS.9158.
- H2O + 2-tetradecanoyl-sn-glycerol 3-phosphate <-> H+ + Myristic acid + Glycerol-3-phosphate in the cytosol. Lysophospholipase L2 (2-acylglycerophosphotidate, n-C14:0) (EC 3.1.1.5), encoded by Annotated_BL225C.CDS.9786 or Annotated_BL225C.CDS.9158.
- H2O + 2-hexadecanoyl-sn-glycerol 3-phosphate <-> H+ + Palmitate + Glycerol-3-phosphate in the cytosol. Lysophospholipase L2 (2-acylglycerophosphotidate, n-C16:0) (EC 3.1.1.5), encoded by Annotated_BL225C.CDS.9786 or Annotated_BL225C.CDS.9158.
- H2O + 2-hexadec-9-enoyl-sn-glycerol 3-phosphate <-> H+ + Glycerol-3-phosphate + hexadecenoate in the cytosol. Lysophospholipase L2 (2-acylglycerophosphotidate, n-C16:1) (EC 3.1.1.5), encoded by Annotated_BL225C.CDS.9786 or Annotated_BL225C.CDS.9158.
- H2O + 2-octadecanoyl-sn-glycerol 3-phosphate <-> H+ + Glycerol-3-phosphate + ocdca in the cytosol. Lysophospholipase L2 (2-acylglycerophosphotidate, n-C18:0) (EC 3.1.1.5), encoded by Annotated_BL225C.CDS.9786 or Annotated_BL225C.CDS.9158.
- H2O + 2-octadec-11-enoyl-sn-glycerol 3-phosphate <-> H+ + octadecenoate + Glycerol-3-phosphate in the cytosol. Lysophospholipase L2 (2-acylglycerophosphotidate, n-C18:1) (EC 3.1.1.5), encoded by Annotated_BL225C.CDS.9786 or Annotated_BL225C.CDS.9158.
- Glycerol-3-phosphate + CDP-1,2-ditetradecanoylglycerol <-> CMP + Phosphatidylglycerophosphate ditetradecanoyl in the cytosol. Phosphatidylglycerol synthase (n-C14:0) (EC 2.7.8.5), encoded by Annotated_BL225C.CDS.7270 or Annotated_BL225C.CDS.7936.
- H2O + Phosphatidylglycerophosphate ditetradecanoyl -> H+ + Phosphate + Phosphatidylglycerol ditetradecanoyl in the cytosol. phosphatidylglycerol phosphate phosphatase (n-C14:0) (EC 3.1.3.27), encoded by Annotated_BL225C.CDS.10213.
- Glycerol-3-phosphate + Palmitoyl-CoA -> CoA + 1-hexadecanoyl-sn-glycerol 3-phosphate in the cytosol. palmitoyl-glycerol-3-phosphate O-acyltransferase (EC 2.3.1.15), encoded by Annotated_BL225C.CDS.1000 and Annotated_BL225C.CDS.7988.
- Palmitoyl-CoA + 1-hexadecanoyl-sn-glycerol 3-phosphate -> CoA + 1,2-dihexadecanoyl-sn-glycerol 3-phosphate in the cytosol. palmitoyl-1-acylglycerol-3-phosphate O-acyltransferase (EC 2.3.1.51), encoded by Annotated_BL225C.CDS.7271 or Annotated_BL225C.CDS.7185.
- Glycerol-3-phosphate + Myristoyl-CoA -> CoA + 1-tetradecanoyl-sn-glycerol 3-phosphate in the cytosol. myristoyl-glycerol-3-phosphate O-acyltransferase (EC 2.3.1.15), encoded by Annotated_BL225C.CDS.1000 and Annotated_BL225C.CDS.7988.
- Myristoyl-CoA + 1-tetradecanoyl-sn-glycerol 3-phosphate -> CoA + 1,2-ditetradecanoyl-sn-glycerol 3-phosphate in the cytosol. myristoyl-1-acylglycerol-3-phosphate O-acyltransferase (EC 2.3.1.51), encoded by Annotated_BL225C.CDS.7271 or Annotated_BL225C.CDS.7185.
- 1,2-ditetradecanoyl-sn-glycerol 3-phosphate + CTP <-> PPi + CDP-1,2-ditetradecanoylglycerol in the cytosol. CDP-diacylglycerol synthetase (n-C14:0) (EC 2.7.7.41), encoded by Annotated_BL225C.CDS.7272 or Annotated_BL225C.CDS.8272.
- L-Serine + CDP-1,2-ditetradecanoylglycerol -> H+ + CMP + phosphatidylserine ditetradecanoyl in the cytosol. Phosphatidylserine syntase (n-C14:0) (EC 2.7.8.8), encoded by Annotated_BL225C.CDS.7888 or (Annotated_BL225C.CDS.4598).
- 2 H+ + phosphatidylserine ditetradecanoyl <-> CO2 + phosphatidylethanolamine ditetradecanoyl in the cytosol. Phosphatidylserine decarboxylase (n-C14:0) (EC 4.1.1.65), encoded by Annotated_BL225C.CDS.7887.
- Glycerol-3-phosphate + fa1coa -> CoA + 1-isotetradecanoyl-sn-glycerol 3-phosphate in the cytosol. isotetradecanoyl-glycerol-3-phosphate O-acyltransferase (EC 2.3.1.15), encoded by Annotated_BL225C.CDS.1000 and Annotated_BL225C.CDS.7988.
- fa1coa + 1-isotetradecanoyl-sn-glycerol 3-phosphate -> CoA + 1,2-diisotetradecanoyl-sn-glycerol 3-phosphate in the cytosol. isotetradecanoyl-1-acylglycerol-3-phosphate O-acyltransferase (EC 2.3.1.51), encoded by Annotated_BL225C.CDS.7271 or Annotated_BL225C.CDS.7185.
- ATP + 1,2-Diisotetradecanoyl-sn-glycerol <-> ADP + 1,2-diisotetradecanoyl-sn-glycerol 3-phosphate in the cytosol. isotetradecanoyl-Diacylglycerol kinase (EC 2.7.1.107), encoded by Annotated_BL225C.CDS.8767.
- 1,2-diisotetradecanoyl-sn-glycerol 3-phosphate + CTP <-> PPi + CDP-1,2-diisotetradecanoylglycerol in the cytosol. isotetradecanoyl-phosphatidate cytidylyltransferase (EC 2.7.7.41), encoded by Annotated_BL225C.CDS.7272 or Annotated_BL225C.CDS.8272.
- L-Serine + CDP-1,2-diisotetradecanoylglycerol -> H+ + CMP + Diisotetradecanoylphosphatidylserine in the cytosol. isotetradecanoyl-CDPdiacylglycerol-serine O-phosphatidyltransferase (EC 2.7.8.8), encoded by Annotated_BL225C.CDS.7888 or (Annotated_BL225C.CDS.4598).
- 2 H+ + Diisotetradecanoylphosphatidylserine <-> CO2 + Diisotetradecanoylphosphatidylethanolamine in the cytosol. isotetradecanoyl-phosphatidylserine decarboxylase (EC 4.1.1.65), encoded by Annotated_BL225C.CDS.7887.
- Glycerol-3-phosphate + CDP-1,2-diisotetradecanoylglycerol <-> CMP + Diisotetradecanoylphosphatidylglycerophosphate in the cytosol. isotetradecanoyl-CDPdiacylglycerol:sn-glycerol-3-phosphate 3-phosphatidyltransferase (EC 2.7.8.5), encoded by Annotated_BL225C.CDS.7270 or Annotated_BL225C.CDS.7936.
- H2O + Diisotetradecanoylphosphatidylglycerophosphate -> H+ + Phosphate + Diisotetradecanoylphosphatidylglycerol in the cytosol. isotetradecanoyl-Phosphatidylglycerophosphate phosphohydrolase (EC 3.1.3.27), encoded by Annotated_BL225C.CDS.10213.
- Glycerol-3-phosphate + fa3coa -> CoA + 1-isopentadecanoyl-sn-glycerol 3-phosphate in the cytosol. isopentadecanoyl-glycerol-3-phosphate O-acyltransferase (EC 2.3.1.15), encoded by Annotated_BL225C.CDS.1000 and Annotated_BL225C.CDS.7988.
- fa3coa + 1-isopentadecanoyl-sn-glycerol 3-phosphate -> CoA + 1,2-diisopentadecanoyl-sn-glycerol 3-phosphate in the cytosol. isopentadecanoyl-1-acylglycerol-3-phosphate O-acyltransferase (EC 2.3.1.51), encoded by Annotated_BL225C.CDS.7271 or Annotated_BL225C.CDS.7185.
- ATP + 1,2-Diisopentadecanoyl-sn-glycerol <-> ADP + 1,2-diisopentadecanoyl-sn-glycerol 3-phosphate in the cytosol. isopentadecanoyl-Diacylglycerol kinase (EC 2.7.1.107), encoded by Annotated_BL225C.CDS.8767.
- 1,2-diisopentadecanoyl-sn-glycerol 3-phosphate + CTP <-> PPi + CDP-1,2-diisopentadecanoylglycerol in the cytosol. isopentadecanoyl-phosphatidate cytidylyltransferase (EC 2.7.7.41), encoded by Annotated_BL225C.CDS.7272 or Annotated_BL225C.CDS.8272.
- L-Serine + CDP-1,2-diisopentadecanoylglycerol -> H+ + CMP + Diisopentadecanoylphosphatidylserine in the cytosol. isopentadecanoyl-CDPdiacylglycerol-serine O-phosphatidyltransferase (EC 2.7.8.8), encoded by Annotated_BL225C.CDS.7888 or (Annotated_BL225C.CDS.4598).
- 2 H+ + Diisopentadecanoylphosphatidylserine <-> CO2 + Diisopentadecanoylphosphatidylethanolamine in the cytosol. isopentadecanoyl-phosphatidylserine decarboxylase (EC 4.1.1.65), encoded by Annotated_BL225C.CDS.7887.
- Glycerol-3-phosphate + CDP-1,2-diisopentadecanoylglycerol <-> CMP + Diisopentadecanoylphosphatidylglycerophosphate in the cytosol. isopentadecanoyl-CDPdiacylglycerol:sn-glycerol-3-phosphate 3-phosphatidyltransferase (EC 2.7.8.5), encoded by Annotated_BL225C.CDS.7270 or Annotated_BL225C.CDS.7936.
- H2O + Diisopentadecanoylphosphatidylglycerophosphate -> H+ + Phosphate + Diisopentadecanoylphosphatidylglycerol in the cytosol. isopentadecanoyl-Phosphatidylglycerophosphate phosphohydrolase (EC 3.1.3.27), encoded by Annotated_BL225C.CDS.10213.
- Glycerol-3-phosphate + fa4coa -> CoA + 1-anteisopentadecanoyl-sn-glycerol 3-phosphate in the cytosol. anteisopentadecanoyl-glycerol-3-phosphate O-acyltransferase (EC 2.3.1.15), encoded by Annotated_BL225C.CDS.1000 and Annotated_BL225C.CDS.7988.
- fa4coa + 1-anteisopentadecanoyl-sn-glycerol 3-phosphate -> CoA + 1,2-dianteisopentadecanoyl-sn-glycerol 3-phosphate in the cytosol. anteisopentadecanoyl-1-acylglycerol-3-phosphate O-acyltransferase (EC 2.3.1.51), encoded by Annotated_BL225C.CDS.7271 or Annotated_BL225C.CDS.7185.
- ATP + 1,2-Dianteisopentadecanoyl-sn-glycerol <-> ADP + 1,2-dianteisopentadecanoyl-sn-glycerol 3-phosphate in the cytosol. anteisopentadecanoyl-Diacylglycerol kinase (EC 2.7.1.107), encoded by Annotated_BL225C.CDS.8767.
- 1,2-dianteisopentadecanoyl-sn-glycerol 3-phosphate + CTP <-> PPi + CDP-1,2-dianteisopentadecanoylglycerol in the cytosol. anteisopentadecanoyl-phosphatidate cytidylyltransferase (EC 2.7.7.41), encoded by Annotated_BL225C.CDS.7272 or Annotated_BL225C.CDS.8272.
- L-Serine + CDP-1,2-dianteisopentadecanoylglycerol -> H+ + CMP + Dianteisopentadecanoylphosphatidylserine in the cytosol. anteisopentadecanoyl-CDPdiacylglycerol-serine O-phosphatidyltransferase (EC 2.7.8.8), encoded by Annotated_BL225C.CDS.7888 or (Annotated_BL225C.CDS.4598).
- 2 H+ + Dianteisopentadecanoylphosphatidylserine <-> CO2 + Dianteisopentadecanoylphosphatidylethanolamine in the cytosol. anteisopentadecanoyl-phosphatidylserine decarboxylase (EC 4.1.1.65), encoded by Annotated_BL225C.CDS.7887.
- Glycerol-3-phosphate + CDP-1,2-dianteisopentadecanoylglycerol <-> CMP + Dianteisopentadecanoylphosphatidylglycerophosphate in the cytosol. anteisopentadecanoyl-CDPdiacylglycerol:sn-glycerol-3-phosphate 3-phosphatidyltransferase (EC 2.7.8.5), encoded by Annotated_BL225C.CDS.7270 or Annotated_BL225C.CDS.7936.
- H2O + Dianteisopentadecanoylphosphatidylglycerophosphate -> H+ + Phosphate + Dianteisopentadecanoylphosphatidylglycerol in the cytosol. anteisopentadecanoyl-Phosphatidylglycerophosphate phosphohydrolase (EC 3.1.3.27), encoded by Annotated_BL225C.CDS.10213.
- Glycerol-3-phosphate + fa6coa -> CoA + 1-isohexadecanoyl-sn-glycerol 3-phosphate in the cytosol. isohexadecanoyl-glycerol-3-phosphate O-acyltransferase (EC 2.3.1.15), encoded by Annotated_BL225C.CDS.1000 and Annotated_BL225C.CDS.7988.
- fa6coa + 1-isohexadecanoyl-sn-glycerol 3-phosphate -> CoA + 1,2-diisohexadecanoyl-sn-glycerol 3-phosphate in the cytosol. isohexadecanoyl-1-acylglycerol-3-phosphate O-acyltransferase (EC 2.3.1.51), encoded by Annotated_BL225C.CDS.7271 or Annotated_BL225C.CDS.7185.
- ATP + 1,2-Diisohexadecanoyl-sn-glycerol <-> ADP + 1,2-diisohexadecanoyl-sn-glycerol 3-phosphate in the cytosol. isohexadecanoyl-Diacylglycerol kinase (EC 2.7.1.107), encoded by Annotated_BL225C.CDS.8767.
- 1,2-diisohexadecanoyl-sn-glycerol 3-phosphate + CTP <-> PPi + CDP-1,2-diisohexadecanoylglycerol in the cytosol. isohexadecanoyl-phosphatidate cytidylyltransferase (EC 2.7.7.41), encoded by Annotated_BL225C.CDS.7272 or Annotated_BL225C.CDS.8272.
- L-Serine + CDP-1,2-diisohexadecanoylglycerol -> H+ + CMP + Diisohexadecanoylphosphatidylserine in the cytosol. isohexadecanoyl-CDPdiacylglycerol-serine O-phosphatidyltransferase (EC 2.7.8.8), encoded by Annotated_BL225C.CDS.7888 or (Annotated_BL225C.CDS.4598).
- 2 H+ + Diisohexadecanoylphosphatidylserine <-> CO2 + Diisohexadecanoylphosphatidylethanolamine in the cytosol. isohexadecanoyl-phosphatidylserine decarboxylase (EC 4.1.1.65), encoded by Annotated_BL225C.CDS.7887.
- Glycerol-3-phosphate + CDP-1,2-diisohexadecanoylglycerol <-> CMP + Diisohexadecanoylphosphatidylglycerophosphate in the cytosol. isohexadecanoyl-CDPdiacylglycerol:sn-glycerol-3-phosphate 3-phosphatidyltransferase (EC 2.7.8.5), encoded by Annotated_BL225C.CDS.7270 or Annotated_BL225C.CDS.7936.
- H2O + Diisohexadecanoylphosphatidylglycerophosphate -> H+ + Phosphate + Diisohexadecanoylphosphatidylglycerol in the cytosol. isohexadecanoyl-Phosphatidylglycerophosphate phosphohydrolase (EC 3.1.3.27), encoded by Annotated_BL225C.CDS.10213.
- H2O + L-2-Lysophosphatidylethanolamine <-> H+ + octadecenoate + Glycerophosphoethanolamine in the cytosol. Lysophospholipase L1 (2-acylglycerophosphoethanolamine, n-C18:1) (periplasm) (EC 3.1.1.5), encoded by Annotated_BL225C.CDS.9786 or Annotated_BL225C.CDS.9158.
- H2O + 1-Acyl-sn-glycero-3-phosphoethanolamine dodecanoyl <-> H+ + Glycerophosphoethanolamine + ddca in the cytosol. Lysophospholipase L1 (2-acylglycerophosphoethanolamine, n-C12:0) (periplasm) (EC 3.1.1.5), encoded by Annotated_BL225C.CDS.9786 or Annotated_BL225C.CDS.9158.
- H2O + 1-Acyl-sn-glycero-3-phosphoethanolamine tetradecanoyl <-> H+ + Myristic acid + Glycerophosphoethanolamine in the cytosol. Lysophospholipase L1 (2-acylglycerophosphoethanolamine, n-C14:0) (periplasm) (EC 3.1.1.5), encoded by Annotated_BL225C.CDS.9786 or Annotated_BL225C.CDS.9158.
- H2O + 1-Acyl-sn-glycero-3-phosphoethanolamine tetradec-7-enoyl <-> tetradecenoate + H+ + Glycerophosphoethanolamine in the cytosol. Lysophospholipase L1 (2-acylglycerophosphoethanolamine, n-C14:1) (periplasm) (EC 3.1.1.5), encoded by Annotated_BL225C.CDS.9786 or Annotated_BL225C.CDS.9158.
- H2O + 1-Acyl-sn-glycero-3-phosphoethanolamine hexadecanoyl <-> H+ + Palmitate + Glycerophosphoethanolamine in the cytosol. Lysophospholipase L1 (2-acylglycerophosphoethanolamine, n-C16:0) (periplasm) (EC 3.1.1.5), encoded by Annotated_BL225C.CDS.9786 or Annotated_BL225C.CDS.9158.
- H2O + 1-Acyl-sn-glycero-3-phosphoglycerol hexadecanoyl <-> H+ + Palmitate + Glycerophosphoglycerol in the cytosol. Lysophospholipase L1 (2-acylglycerophosphoglycerol, n-C16:0) (periplasm) (EC 3.1.1.5), encoded by Annotated_BL225C.CDS.9786 or Annotated_BL225C.CDS.9158.
- H2O + 2-Acyl-sn-glycero-3-phosphoethanolamine (n-C16:0) <-> H+ + Palmitate + Glycerophosphoethanolamine in the cytosol. Lysophospholipase L2 (2-acylglycerophosphoethanolamine, n-C16:0) (EC 3.1.1.5), encoded by Annotated_BL225C.CDS.9786 or Annotated_BL225C.CDS.9158.
- H2O + 2-Acyl-sn-glycero-3-phosphoglycerol hexadecanoyl <-> H+ + Palmitate + Glycerophosphoglycerol in the cytosol. Lysophospholipase L2 (2-acylglycerophosphoglycerol, n-C16:0) (EC 3.1.1.5), encoded by Annotated_BL225C.CDS.9786 or Annotated_BL225C.CDS.9158.
- H2O + Glycerophosphoglycerol -> Glycerol + Glycerol-3-phosphate in the cytosol. Glycerophosphodiester phosphodiesterase (Glycerophosphoglycerol) (EC 3.1.4.46), encoded by Annotated_BL225C.CDS.7954 or Annotated_BL225C.CDS.8264 or Annotated_BL225C.CDS.9926 or Annotated_BL225C.CDS.7843.
- H2O + 1-Acyl-sn-glycero-3-phosphoglycerol dodecanoyl <-> H+ + Glycerophosphoglycerol + ddca in the cytosol. Lysophospholipase L1 (2-acylglycerophosphoglycerol, n-C12:0) (periplasm) (EC 3.1.1.5), encoded by Annotated_BL225C.CDS.9786 or Annotated_BL225C.CDS.9158.
- H2O + 2-Acyl-sn-glycero-3-phosphoethanolamine dodecanoyl <-> H+ + Glycerophosphoethanolamine + ddca in the cytosol. Lysophospholipase L2 (2-acylglycerophosphoethanolamine, n-C12:0) (EC 3.1.1.5), encoded by Annotated_BL225C.CDS.9786 or Annotated_BL225C.CDS.9158.
- H2O + 1-Acyl-sn-glycero-3-phosphoethanolamine hexadec-9-enoyl <-> H+ + Glycerophosphoethanolamine + hexadecenoate in the cytosol. Lysophospholipase L1 (2-acylglycerophosphoethanolamine, n-C16:1) (periplasm) (EC 3.1.1.5), encoded by Annotated_BL225C.CDS.9786 or Annotated_BL225C.CDS.9158.
- H2O + 2-Acyl-sn-glycero-3-phosphoethanolamine tetradecanoyl <-> H+ + Myristic acid + Glycerophosphoethanolamine in the cytosol. Lysophospholipase L2 (2-acylglycerophosphoethanolamine, n-C14:0) (EC 3.1.1.5), encoded by Annotated_BL225C.CDS.9786 or Annotated_BL225C.CDS.9158.
- H2O + 2-Acyl-sn-glycero-3-phosphoethanolamine hexadec-9-enoyl <-> H+ + Glycerophosphoethanolamine + hexadecenoate in the cytosol. Lysophospholipase L2 (2-acylglycerophosphoethanolamine, n-C16:1) (EC 3.1.1.5), encoded by Annotated_BL225C.CDS.9786 or Annotated_BL225C.CDS.9158.
- H2O + 2-Acyl-sn-glycero-3-phosphoethanolamine (n-C18:0) <-> H+ + Glycerophosphoethanolamine + ocdca in the cytosol. Lysophospholipase L2 (2-acylglycerophosphoethanolamine, n-C18:0) (EC 3.1.1.5), encoded by Annotated_BL225C.CDS.9786 or Annotated_BL225C.CDS.9158.
- H2O + 2-Acyl-sn-glycero-3-phosphoethanolamine octadec-11-enoyl <-> H+ + octadecenoate + Glycerophosphoethanolamine in the cytosol. Lysophospholipase L2 (2-acylglycerophosphoethanolamine, n-C18:1) (EC 3.1.1.5), encoded by Annotated_BL225C.CDS.9786 or Annotated_BL225C.CDS.9158.
- H2O + 1-Acyl-sn-glycero-3-phosphoglycerol octadec-11-enoyl <-> H+ + octadecenoate + Glycerophosphoglycerol in the cytosol. Lysophospholipase L1 (2-acylglycerophosphoglycerol, n-C18:1) (periplasm) (EC 3.1.1.5), encoded by Annotated_BL225C.CDS.9786 or Annotated_BL225C.CDS.9158.
- H2O + 1-Acyl-sn-glycero-3-phosphoglycerol tetradecanoyl <-> H+ + Myristic acid + Glycerophosphoglycerol in the cytosol. Lysophospholipase L1 (2-acylglycerophosphoglycerol, n-C14:0) (periplasm) (EC 3.1.1.5), encoded by Annotated_BL225C.CDS.9786 or Annotated_BL225C.CDS.9158.
- H2O + 1-Acyl-sn-glycero-3-phosphoglycerol tetradec-7-enoyl <-> tetradecenoate + H+ + Glycerophosphoglycerol in the cytosol. Lysophospholipase L1 (2-acylglycerophosphoglycerol, n-C14:1) (periplasm) (EC 3.1.1.5), encoded by Annotated_BL225C.CDS.9786 or Annotated_BL225C.CDS.9158.
- H2O + 1-Acyl-sn-glycero-3-phosphoglycerol hexadec-9-enoyl <-> H+ + Glycerophosphoglycerol + hexadecenoate in the cytosol. Lysophospholipase L1 (2-acylglycerophosphoglycerol, n-C16:1) (periplasm) (EC 3.1.1.5), encoded by Annotated_BL225C.CDS.9786 or Annotated_BL225C.CDS.9158.
- H2O + 1-Acyl-sn-glycero-3-phosphoglycerol octadecanoyl <-> H+ + Glycerophosphoglycerol + ocdca in the cytosol. Lysophospholipase L1 (2-acylglycerophosphoglycerol, n-C18:0) (periplasm) (EC 3.1.1.5), encoded by Annotated_BL225C.CDS.9786 or Annotated_BL225C.CDS.9158.
- H2O + 2-Acyl-sn-glycero-3-phosphoglycerol octadecanoyl <-> H+ + Glycerophosphoglycerol + ocdca in the cytosol. Lysophospholipase L2 (2-acylglycerophosphoglycerol, n-C18:0) (EC 3.1.1.5), encoded by Annotated_BL225C.CDS.9786 or Annotated_BL225C.CDS.9158.
- H2O + 2-Acyl-sn-glycero-3-phosphoglycerol dodecanoyl <-> H+ + Glycerophosphoglycerol + ddca in the cytosol. Lysophospholipase L2 (2-acylglycerophosphoglycerol, n-C12:0) (EC 3.1.1.5), encoded by Annotated_BL225C.CDS.9786 or Annotated_BL225C.CDS.9158.
- H2O + 2-Acyl-sn-glycero-3-phosphoglycerol tetradecanoyl <-> H+ + Myristic acid + Glycerophosphoglycerol in the cytosol. Lysophospholipase L2 (2-acylglycerophosphoglycerol, n-C14:0) (EC 3.1.1.5), encoded by Annotated_BL225C.CDS.9786 or Annotated_BL225C.CDS.9158.
- H2O + 2-Acyl-sn-glycero-3-phosphoglycerol hexadec-9-enoyl <-> H+ + Glycerophosphoglycerol + hexadecenoate in the cytosol. Lysophospholipase L2 (2-acylglycerophosphoglycerol, n-C16:1) (EC 3.1.1.5), encoded by Annotated_BL225C.CDS.9786 or Annotated_BL225C.CDS.9158.
- H2O + 2-Acyl-sn-glycero-3-phosphoglycerol octadec-11-enoyl <-> H+ + octadecenoate + Glycerophosphoglycerol in the cytosol. Lysophospholipase L2 (2-acylglycerophosphoglycerol, n-C18:1) (EC 3.1.1.5), encoded by Annotated_BL225C.CDS.9786 or Annotated_BL225C.CDS.9158.
- CoA + H+ + ATP + octadecenoate -> PPi + AMP + Octadecenoyl-CoA in the cytosol. fatty-acid--CoA ligase (octadecenoate), encoded by Annotated_BL225C.CDS.7927 or Annotated_BL225C.CDS.7267 or Annotated_BL225C.CDS.7644 or Annotated_BL225C.CDS.8576.
- CoA + H+ + ATP + hexadecenoate -> PPi + AMP + Hexadecenoyl-CoA in the cytosol. fatty-acid--CoA ligase (hexadecenoate), peroxisomal, encoded by Annotated_BL225C.CDS.7927 or Annotated_BL225C.CDS.7267 or Annotated_BL225C.CDS.7644 or Annotated_BL225C.CDS.8576.
- 1-octadecanoyl-sn-glycerol 3-phosphate + strcoa -> CoA + 1,2-dioctadecanoyl-sn-glycerol 3-phosphate in the cytosol. stearoyl-1-acylglycerol-3-phosphate O-acyltransferase (EC 2.3.1.51), encoded by Annotated_BL225C.CDS.7271 or Annotated_BL225C.CDS.7185.
- NADPH + H+ + 3-oxo-cis-palm-9-eoyl-[acyl-carrier protein] <-> NADP + (R)-3-hydroxy-cis-palm-9-eoyl-[acyl-carrier protein] in the cytosol. 3-oxoacyl-[acyl-carrier-protein] reductase (n-C16:1) (EC 1.1.1.100), encoded by Annotated_BL225C.CDS.11561.
- (R)-3-hydroxy-cis-palm-9-eoyl-[acyl-carrier protein] <-> H2O + cpdNFIM1 in the cytosol. 3-hydroxyacyl-[acyl-carrier-protein] dehydratase (n-C16:1), encoded by Annotated_BL225C.CDS.11561.
- ATP + heptosyl-heptosyl-kdo2-lipidA -> ADP + phospho-heptosyl-heptosyl-kdo2-lipidA in the cytosol. LPS heptose kinase I (LPS core synthesis), encoded by unknown gene.
- ADP-L-glycero-D-manno-heptose + phospho-heptosyl-heptosyl-kdo2-lipidA -> ADP + heptosyl-phospho-heptosyl-heptosyl-kdo2-lipidA in the cytosol. heptosyltransferase III (LPS core synthesis), encoded by unknown gene.
- ATP + heptosyl-phospho-heptosyl-heptosyl-kdo2-lipidA -> ADP + phospho-heptosyl-phospho-heptosyl-heptosyl-kdo2-lipidA in the cytosol. LPS heptose kinase II (LPS core synthesis), encoded by unknown gene.
- CMP-KDO + phospho-heptosyl-phospho-heptosyl-heptosyl-kdo2-lipidA -> CMP + kdo-phospho-heptosyl-phospho-heptosyl-heptosyl-kdo2-lipidA in the cytosol. 3-deoxy-D-manno-octulosonic acid transferase III (LPS core biosynthesis), encoded by unknown gene.
- kdo-phospho-heptosyl-phospho-heptosyl-heptosyl-kdo2-lipidA + dTDP-rhamnose -> inner core oligosaccharide lipid A + dTDP in the cytosol. rhamnosyltransferase I (LPS core biosynthesis), encoded by unknown gene.
- NAD + TTP <-> NADP + dTDP in the cytosol. NAD kinase (dTTP) (EC 2.7.1.23), encoded by Annotated_BL225C.CDS.8098.
- UDP-glucose + inner core oligosaccharide lipid A -> UDP + glucosyl-inner core oligosaccharide lipid A in the cytosol. glucosyltransferase I (LPS core synthesis), encoded by Annotated_BL225C.CDS.8377 or Annotated_BL225C.CDS.8378 or Annotated_BL225C.CDS.8379.
- UDP-glucose + glucosyl-inner core oligosaccharide lipid A -> UDP + galactosyl-glucosyl-inner core oligosaccharide lipid A in the cytosol. galactosyltransferase I (LPS core synthesis), encoded by unknown gene.